One subsystem of 309885.0 (lanl/friendlyNets), a genome-scale metabolic model of Deinococcus hopiensis: 5 reactions and 4 genes.
The model file names no subsystems; reactions are grouped by the subsystem or pathway that their identifiers have in BiGG, VMH, KEGG or MetaCyc, so a group may be only a fragment of its pathway.

- A(H2) + S-Adenosyl-L-methionine + GTP ⇌ 5'-Deoxyadenosine + an oxidized electron carrier + (8S)-3',8-cyclo-7,8-dihydroguanosine 5'-triphosphate + L-Methionine + H+ in the cytosol. rxn45425_c0 (EC 4.1.99.22), encoded by SMB95123.1.
- H2O + (8S)-3',8-cyclo-7,8-dihydroguanosine 5'-triphosphate ⇌ PPi + 8-amino-2,12,12-trihydroxy-4,4a,5a,6,9,10,11,11a,12,12a-decahydro-[1,3,2]dioxaphosphinino[4',5':5,6]pyrano[3,2-g]pteridine 2-oxide in the cytosol. rxn45996_c0 (EC 4.6.1.17), encoded by SMB90135.1.
- 8-amino-2,12,12-trihydroxy-4,4a,5a,6,9,10,11,11a,12,12a-decahydro-[1,3,2]dioxaphosphinino[4',5':5,6]pyrano[3,2-g]pteridine 2-oxide + 2 Thiocarboxylated-MPT-synthases + H2O ⇌ Molybdopterin + 2 C-terminal Gly-Gly residue + 4 H+ in the cytosol. rxn41896_c0 (EC 2.8.1.12), encoded by SMB89652.1.
- 2 MPT-Synthases + Molybdopterin → H2O + 8-amino-2,12,12-trihydroxy-4,4a,5a,6,9,10,11,11a,12,12a-decahydro-[1,3,2]dioxaphosphinino[4',5':5,6]pyrano[3,2-g]pteridine 2-oxide + 2 Thiocarboxylated-MPT-synthases in the cytosol. thiocarboxylated molybdopterin synthase:cyclic pyranopterin monophosphate sulfurtransferase (EC 2.8.1.12), encoded by SMB89652.1.
- Molybdate + 5'-O-{[({[(5aR,8R,9aR)-2-amino-4-oxo-6-sulfanyl-7-sulfido-3,5,5a,8,9a,10-hexahydro-4H-pyrano[3,2-g]pteridin-8-yl]methoxy}phosphinato)oxy]phosphinato}adenosine + H+ → Mo-molybdopterin + H2O + AMP in the cytosol. adenylyl-molybdopterin:molybdate molybdate transferase (AMP-forming) (EC 2.10.1.1), encoded by SMB90007.1.

Subsystem: molybdenum cofactor biosynthesis